One subsystem of 1262872.0 (lanl/friendlyNets), a genome-scale metabolic model of Dorea sp. CAG:105: 10 reactions and 11 genes.
The model file names no subsystems; reactions are grouped by the subsystem or pathway that their identifiers have in BiGG, VMH, KEGG or MetaCyc, so a group may be only a fragment of its pathway.

1. acetyl-CoA:3-methyl-2-oxobutanoate C-acetyltransferase (thioester-hydrolysing, carboxymethyl-forming), EC 2.3.3.13, 4.1.3.12
   H2O + Acetyl-CoA + 3-Methyl-2-oxobutanoate => 2-Isopropylmalate + CoA + H+  (cytosol)
   Genes: CCX73849.1

2. 2-Isopropylmalate hydro-lyase, EC 4.2.1.33
   2-Isopropylmalate <=> H2O + 2-Isopropylmaleate  (cytosol)
   Genes: (CCX74041.1 and CCX74040.1) or CCX74041.1 or CCX74040.1

3. 3-Isopropylmalate hydro-lyase, EC 4.2.1.33
   3-Isopropylmalate <=> 2-Isopropylmaleate + H2O  (cytosol)
   Genes: (CCX74041.1 and CCX74040.1) or CCX74041.1 or CCX74040.1

4. (R)-2,3-Dihydroxy-3-methylpentanoate:NADP+ oxidoreductase (isomerizing), EC 1.1.1.86
   2,3-Dihydroxy-3-methylvalerate + NADP <=> (R)-3-Hydroxy-3-methyl-2-oxopentanoate + NADPH + H+  (cytosol)
   Genes: CCX75541.1

5. 3-Isopropylmalate:NAD+ oxidoreductase, EC 1.1.1.85
   NAD + 3-Isopropylmalate <=> 2-isopropyl-3-oxosuccinate + NADH + H+  (cytosol)
   Genes: CCX73012.1

6. 2-Oxo-4-methyl-3-carboxypentanoate decarboxylation
   H+ + 2-isopropyl-3-oxosuccinate => CO2 + 4MOP  (cytosol)

7. (R)-2,3-Dihydroxy-3-methylpentanoate hydro-lyase, EC 4.2.1.9
   2,3-Dihydroxy-3-methylvalerate => H2O + 3MOP  (cytosol)
   Genes: CCX73425.1 or CCX73011.1

8. (2R,3S)-3-methylmalate:NAD+ oxidoreductase, EC 1.1.1.85
   NADH + CO2 + 2-Oxobutyrate <=> D-erythro-3-Methylmalate + NAD  (cytosol)
   Genes: CCX73012.1

9. (R)-2,3-Dihydroxy-3-methylbutanoate:NADP+ oxidoreductase (isomerizing), EC 1.1.1.86
   NADP + 2,3-Dihydroxy-isovalerate <=> 2-Oxo-3-hydroxyisovalerate + NADPH + H+  (cytosol)
   Genes: CCX75541.1

10. pyruvate:2-oxobutanoate acetaldehydetransferase (decarboxylating), EC 2.2.1.6
   Pyruvate + H+ + 2-Oxobutyrate => 2-Aceto-2-hydroxybutanoate + CO2  (cytosol)
   Genes: CCX76194.1 or CCX74605.1 or CCX74606.1 or CCX73005.1

Subsystem: Valine, leucine and isoleucine biosynthesis